Cardiolipin Biosynthesis CL(10:0/16:0/21:0/25:0) (SMP0178232)

Organism: Homo sapiens
Category: Metabolic

Summary
Cardiolipin (CL) is an important component of the inner mitochondrial membrane where it constitutes about 20% of the total lipid composition. It is essential for the optimal function of numerous enzymes that are involved in mitochondrial energy metabolism (Wikipedia). Cardiolipin biosynthesis occurs mainly in the mitochondria, but there also exists an alternative synthesis route for CDP-diacylglycerol that takes place in the endoplasmic reticulum. This second route may supplement this pathway. All membrane-localized enzymes are coloured dark green in the image. First, dihydroxyacetone phosphate (or glycerone phosphate) from glycolysis is used by the cytosolic enzyme glycerol-3-phosphate dehydrogenase [NAD(+)] to synthesize sn-glycerol 3-phosphate. Second, the mitochondrial outer membrane enzyme glycerol-3-phosphate acyltransferase esterifies an acyl-group to the sn-1 position of sn-glycerol 3-phosphate to form 1-acyl-sn-glycerol 3-phosphate (lysophosphatidic acid or LPA). Third, the enzyme 1-acyl-sn-glycerol-3-phosphate acyltransferase converts LPA into phosphatidic acid (PA or 1,2-diacyl-sn-glycerol 3-phosphate) by esterifying an acyl-group to the sn-2 position of the glycerol backbone. PA is then transferred to the inner mitochondrial membrane to continue cardiolipin synthesis. Fourth, magnesium-dependent phosphatidate cytidylyltransferase catalyzes the conversion of PA into CDP-diacylglycerol. Fifth, CDP-diacylglycerol--glycerol-3-phosphate 3-phosphatidyltransferase synthesizes phosphatidylglycerophosphate (PGP). Sixth, phosphatidylglycerophosphatase and protein-tyrosine phosphatase dephosphorylates PGP to form phosphatidylglycerol (PG). Last, cardiolipin synthase catalyzes the synthesis of cardiolipin by transferring a phosphatidyl group from a second CDP-diacylglycerol to PG. It requires a divalent metal cation cofactor.

References
PMID 16678169, PMID 21173190, PMID 22409430, PMID 18238778, PMID 16460752, PMID 24549054, PMID 7772607, PMID 14702039, PMID 17974005